One subsystem of 90245.4 (emmamglass/PATHGENN), a genome-scale metabolic model of Oligella urethralis: 20 reactions and 8 genes.
The model file names no subsystems; reactions are grouped by the subsystem or pathway that their identifiers have in BiGG, VMH, KEGG or MetaCyc, so a group may be only a fragment of its pathway.
The model names genes by KEGG entries, such as hoh:Hoch_1299. These are probably homologs, not this organism's own genes.

reaction | equation | compartment | EC | gene rule | PMID
glutathione-S-transferase | 2,3-Epoxyaflatoxin B1 + GSH <-> Aflatoxin B1exo-8,9-epoxide-GSH | cytosol | 2.5.1.18 | hoh:Hoch_1299 or our:CEQ07_06040 or our:CEQ07_01640 or cthe:Chro_0852 | -
1,1-Dichloroethylene-Epoxide:Glutathione S-(Chloroepoxyethyl)Transferase [2-(S-Glutathionyl)Acetyl-Chloride-Forming] | 2,2-Dichlorooxirane + GSH <-> 2-(S-Glutathionyl)acetyl chloride + Cl- + H+ | cytosol | 2.5.1.18 | hoh:Hoch_1299 or our:CEQ07_06040 or our:CEQ07_01640 or cthe:Chro_0852 | -
Trichloroethene:Glutathione S-(1,2-Dichlorovinyl)Transferase | TCE + GSH <-> DCVG + H+ + Cl- | cytosol | 2.5.1.18 | hoh:Hoch_1299 or our:CEQ07_06040 or our:CEQ07_01640 or cthe:Chro_0852 | -
2-(S-Glutathionyl)Acetyl-Chloride:Glutathione 2-(S-Glutathionyl)Acetyltransferase | GSH + 2-(S-Glutathionyl)acetyl chloride <-> 2-(S-Glutathionyl)acetyl glutathione + H+ + Cl- | cytosol | 2.5.1.18 | hoh:Hoch_1299 or our:CEQ07_06040 or our:CEQ07_01640 or cthe:Chro_0852 | -
Chloroacetyl-Chloride:Glutathione S-Chloroacetyltransferase | Chloroacetyl chloride + GSH <-> S-(2-Chloroacetyl)glutathione + H+ + Cl- | cytosol | 2.5.1.18 | hoh:Hoch_1299 or our:CEQ07_06040 or our:CEQ07_01640 or cthe:Chro_0852 | -
1-Nitro-5-Hydroxy-6-Glutathionyl-5,6-Dihydronaphthalene Glutathione-Lyase (Epoxide-Forming) | 1-Nitronaphthalene-5,6-oxide + GSH <-> 1-Nitro-5-hydroxy-6-glutathionyl-5,6-dihydronaphthalene | cytosol | 2.5.1.18 | hoh:Hoch_1299 or our:CEQ07_06040 or our:CEQ07_01640 or cthe:Chro_0852 | -
1-Nitro-7-Hydroxy-8-Glutathionyl-7,8-Dihydronaphthalene Glutathione-Lyase (Epoxide-Forming) | 1-Nitronaphthalene-7,8-oxide + GSH <-> 1-Nitro-7-hydroxy-8-glutathionyl-7,8-dihydronaphthalene | cytosol | 2.5.1.18 | hoh:Hoch_1299 or our:CEQ07_06040 or our:CEQ07_01640 or cthe:Chro_0852 | -
2,3-Dihydro-2-S-Glutathionyl-3-Hydroxy Bromobenzene Glutathione-Lyase (Epoxide-Forming) | Bromobenzene-2,3-oxide + GSH <-> 2,3-Dihydro-2-S-glutathionyl-3-hydroxy bromobenzene | cytosol | 2.5.1.18 | hoh:Hoch_1299 or our:CEQ07_06040 or our:CEQ07_01640 or cthe:Chro_0852 | -
7,8-dihydro-7-hydroxy-8-S-glutathionyl-benzo[a]pyrene hydrolase | Benzo[a]pyrene-cis-7,8-dihydrodiol + GSH <-> 7,8-Dihydro-7-hydroxy-8-S-glutathionyl-benzo[a]pyrene + H2O | cytosol | 2.5.1.18 | hoh:Hoch_1299 or our:CEQ07_06040 or our:CEQ07_01640 or cthe:Chro_0852 | -
(1S)-Hydroxy-(2S)-Glutathionyl-1,2-Dihydronaphthalene Glutathione-Lyase (Epoxide-Forming) | (1S,2R)-Naphthalene epoxide + GSH <-> (1S)-Hydroxy-(2S)-glutathionyl-1,2-dihydronaphthalene | cytosol | 2.5.1.18 | hoh:Hoch_1299 or our:CEQ07_06040 or our:CEQ07_01640 or cthe:Chro_0852 | -
S-(2,2-Dichloro-1-Hydroxy)Ethyl-Glutathione 2,2-Dichloroacetaldehyde-Lyase (Glutathione-Forming) | 2,2-Dichloroacetaldehyde + GSH <-> S-(2,2-Dichloro-1-hydroxy)ethyl glutathione | cytosol | 2.5.1.18 | hoh:Hoch_1299 or our:CEQ07_06040 or our:CEQ07_01640 or cthe:Chro_0852 | -
4,5-Dihydro-4-Hydroxy-5-S-Glutathionyl-Benzo[A]Pyrene Glutathione-Lyase (Epoxide-Forming) | Benzo[a]pyrene-4,5-oxide + GSH <-> 4,5-Dihydro-4-hydroxy-5-S-glutathionyl-benzo[a]pyrene | cytosol | 2.5.1.18 | hoh:Hoch_1299 or our:CEQ07_06040 or our:CEQ07_01640 or cthe:Chro_0852 | -
2-Bromoacetaldehyde:Glutathione S-(Formylmethyl)Transferase | 2-Bromoacetaldehyde + GSH <-> HBr + S-(Formylmethyl)glutathione + H+ | cytosol | 2.5.1.18 | hoh:Hoch_1299 or our:CEQ07_06040 or our:CEQ07_01640 or cthe:Chro_0852 | -
1,2-Dibromoethane:Glutathione Ethylenetransferase | 1,2-Dibromoethane + GSH <-> Glutathione episulfonium ion + H+ + 2 HBr | cytosol | 2.5.1.18 | hoh:Hoch_1299 or our:CEQ07_06040 or our:CEQ07_01640 or cthe:Chro_0852 | -
(1R)-Glutathionyl-(2R)-Hydroxy-1,2-Dihydronaphthalene Glutathione-Lyase (Epoxide-Forming) | GSH + (1S,2R)-Naphthalene epoxide <-> (1R)-Glutathionyl-(2R)-hydroxy-1,2-dihydronaphthalene | cytosol | 2.5.1.18 | hoh:Hoch_1299 or our:CEQ07_06040 or our:CEQ07_01640 or cthe:Chro_0852 | -
3,4-Dihydro-3-Hydroxy-4-S-Glutathionyl Bromobenzene Glutathione-Lyase (Epoxide-Forming) | Bromobenzene-3,4-oxide + GSH <-> 3,4-Dihydro-3-hydroxy-4-S-glutathionyl bromobenzene | cytosol | 2.5.1.18 | hoh:Hoch_1299 or our:CEQ07_06040 or our:CEQ07_01640 or cthe:Chro_0852 | -
1-Nitro-5-Glutathionyl-6-Hydroxy-5,6-Dihydronaphthalene Glutathione-Lyase (Epoxide-Forming) | GSH + 1-Nitronaphthalene-5,6-oxide <-> 1-Nitro-5-glutathionyl-6-hydroxy-5,6-dihydronaphthalene | cytosol | 2.5.1.18 | hoh:Hoch_1299 or our:CEQ07_06040 or our:CEQ07_01640 or cthe:Chro_0852 | -
(1R)-Hydroxy-(2R)-Glutathionyl-1,2-Dihydronaphthalene Glutathione-Lyase (Epoxide-Forming) | (1R,2S)-Naphthalene epoxide + GSH <-> (1R)-Hydroxy-(2R)-glutathionyl-1,2-dihydronaphthalene | cytosol | 2.5.1.18 | hoh:Hoch_1299 or our:CEQ07_06040 or our:CEQ07_01640 or cthe:Chro_0852 | -
1-Nitro-7-Glutathionyl-8-Hydroxy-7,8-Dihydronaphthalene Glutathione-Lyase (Epoxide-Forming) | GSH + 1-Nitronaphthalene-7,8-oxide <-> 1-Nitro-7-glutathionyl-8-hydroxy-7,8-dihydronaphthalene | cytosol | 2.5.1.18 | hoh:Hoch_1299 or our:CEQ07_06040 or our:CEQ07_01640 or cthe:Chro_0852 | -
Trichloroethanol:NAD+ oxidoreductase | Chloral hydrate + NADH + H+ <-> Trichloroethanol + H2O + NAD | cytosol | 1.1.1.1 | our:CEQ07_08630 or trb:HB776_05105 or ara:Arad_2774 or pact:CA264_20025 | -

Genes: hoh:Hoch_1299, our:CEQ07_06040, our:CEQ07_01640, cthe:Chro_0852, our:CEQ07_08630, trb:HB776_05105, ara:Arad_2774, pact:CA264_20025

Subsystem: Metabolism of xenobiotics by cytochrome P450